One subsystem of v4.1.2 (Halion1/dFBA-Y.lipo), a genome-scale metabolic model of Yarrowia lipolytica: 10 reactions and 11 genes.

- 2-hexaprenyl-6-methoxyphenol + oxygen => 2-hexaprenyl-6-methoxy-1,4-benzoquinone + H2O in the mitochondrion. 2-hexaprenyl-6-methoxyphenol monooxygenase (EC 1.14.13.-, 2.1.1.114, 2.1.1.201, 2.1.1.64, 2.7.-.-), encoded by YALI0F27247g and YALI0B15664g and YALI0A09042g and YALI0F27313g and YALI0C18205g and YALI0B15884g and YALI0E15224g. PMID 15792955. Reaction included due to orthology and bidirectional BLAST with S. cerevisiae gene, added by getModelFromHomology, manual curated grRules
- 2-hexaprenyl-6-methoxy-1,4-benzoquinone + S-adenosyl-L-methionine => 2-hexaprenyl-6-methoxy-3-methyl-1,4-benzoquinone + H+ + S-adenosyl-L-homocysteine in the mitochondrion. 2-hexaprenyl-6-methoxy-1,4-benzoquinone methyltransferase (EC 1.14.13.-, 2.1.1.114, 2.1.1.201, 2.1.1.64, 2.7.-.-), encoded by YALI0F27247g and YALI0B15664g and YALI0A09042g and YALI0F27313g and YALI0C18205g and YALI0B15884g and YALI0E15224g. PMID 15792955. Reaction included due to orthology and bidirectional BLAST with S. cerevisiae gene, added by getModelFromHomology, manual curated grRules
- 2-hexaprenyl-6-methoxy-3-methyl-1,4-benzoquinone + H+ + NADH + oxygen => 2-hexaprenyl-5-hydroxy-6-methoxy-3-methyl-1,4-benzoquinone + H2O + NAD in the mitochondrion. quinone oxidoreductase (EC 1.14.13.-, 2.1.1.114, 2.1.1.201, 2.1.1.64, 2.7.-.-), encoded by YALI0F27247g and YALI0B15664g and YALI0A09042g and YALI0F27313g and YALI0C18205g and YALI0B15884g and YALI0E15224g. Reaction included due to orthology and bidirectional BLAST with S. cerevisiae gene, added by getModelFromHomology, manual curated grRules
- 2-hexaprenyl-5-hydroxy-6-methoxy-3-methyl-1,4-benzoquinone + H+ + S-adenosyl-L-methionine => S-adenosyl-L-homocysteine + ubiquinol-6 in the mitochondrion. hexaprenyldihydroxybenzoate methyltransferase (EC 1.14.13.-, 2.1.1.114, 2.1.1.201, 2.1.1.64, 2.7.-.-), encoded by YALI0F27247g and YALI0B15664g and YALI0A09042g and YALI0F27313g and YALI0C18205g and YALI0B15884g and YALI0E15224g. Reaction included due to orthology and bidirectional BLAST with S. cerevisiae gene, added by getModelFromHomology, manual curated grRules
- 4-hydroxybenzoate + hexaprenyl diphosphate => 3-hexaprenyl-4-hydroxybenzoic acid + diphosphate in the mitochondrion. hydroxybenzoate octaprenyltransferase (EC 2.5.1.39), encoded by YALI0F05610g. Reaction included due to orthology and bidirectional BLAST with S. cerevisiae gene, added by getModelFromHomology
- 3-hexaprenyl-4,5-dihydroxybenzoic acid + S-adenosyl-L-methionine => 3-hexaprenyl-4-hydroxy-5-methoxybenzoic acid + H+ + S-adenosyl-L-homocysteine in the mitochondrion. S-adenosyl-L-methionine:3-hexaprenyl-4,5-dihydroxylate O-methyltransferase (EC 1.14.13.-, 2.1.1.114, 2.1.1.201, 2.1.1.64, 2.7.-.-), encoded by YALI0F27247g and YALI0B15664g and YALI0A09042g and YALI0F27313g and YALI0C18205g and YALI0B15884g and YALI0E15224g. PMID 15792955. Reaction included due to orthology and bidirectional BLAST with S. cerevisiae gene, added by getModelFromHomology, manual curated grRules
- 2-oxoadipic acid + L-glutamate <=> 2-oxoglutarate + L-2-aminoadipate in the cytoplasm. 2-aminoadipate transaminase (EC 2.6.1.39, 2.6.1.57, 2.6.1.7), encoded by YALI0E08360g or YALI0E20977g or YALI0E28787g. PMID 10714900, 19342587. Reaction included due to orthology and bidirectional BLAST with S. cerevisiae gene, added by getModelFromHomology
- 2-oxoglutarate + L-phenylalanine <=> keto-phenylpyruvate + L-glutamate in the cytoplasm. phenylalanine transaminase (EC 2.6.1.39, 2.6.1.57), encoded by YALI0E20977g. PMID 9491082, 9491083. Reaction included due to orthology and bidirectional BLAST with S. cerevisiae gene, added by getModelFromHomology
- 3-(4-hydroxyphenyl)pyruvate + L-glutamate <=> 2-oxoglutarate + L-tyrosine in the cytoplasm. tyrosine transaminase (EC 2.6.1.39, 2.6.1.57), encoded by YALI0E20977g. PMID 9491082, 9491083. Reaction included due to orthology and bidirectional BLAST with S. cerevisiae gene, added by getModelFromHomology
- 2-oxoglutarate + L-tryptophan => indole-3-pyruvate + L-glutamate in the cytoplasm. tryptophan transaminase (EC 2.6.1.39, 2.6.1.57), encoded by YALI0E20977g. PMID 9491082, 9491083. Reaction included due to orthology and bidirectional BLAST with S. cerevisiae gene, added by getModelFromHomology

Subsystem: Ubiquinone and other terpenoid-quinone biosynthesis